Oleic Acid Oxidation (SMP0462108)

Organism: Escherichia coli O26:H11 str. 11368
Category: Metabolite Pathway / Metabolic
Propagated by homology from SMP0002039

Description:
The process of oleic acid B-oxidation starts with a 2-trans,5-cis-tetradecadienoyl-CoA that can be either be processed by an enoyl-CoA hydratase by interacting with a water molecules resulting in a 3-hydroxy-5-cis-tetradecenoyl-CoA, which can be oxidized in the fatty acid beta-oxidation. On the other hand 2-trans,5-cis-tetradecadienoyl-CoA can become a 3-trans,5-cis-tetradecadienoyl-CoA through a isomerase. This results interact with a water molecule through a acyl-CoA thioesterase resulting in a hydrogen ion, a coenzyme A and a 3,5-tetradecadienoate

References:
PMID 19165319